One subsystem of Path2Models BMID000000140250, a genome-scale metabolic model of Bacillus anthracis str. Sterne: 1 reaction and 1 gene.
The model assigns no subsystems; reactions are grouped by the KEGG pathway of their KEGG reaction, so a group may be only a fragment of its pathway. Arrows are two-way because the pipeline did not curate directions.

reaction | equation | compartment | EC | gene rule | PMID
(1S,2R)-1-C-(indol-3-yl)glycerol 3-phosphate D-glyceraldehyde-3-phosphate-lyase | indole + D-glyceraldehyde 3-phosphate <-> (1S,2R)-1-C-(indol-3-yl)glycerol 3-phosphate(2-) | intracellular | 4.1.2.8, 4.2.1.20 | BAS1162 | -

Subsystem: Benzoxazinoid biosynthesis